# O-Antigen nucleotide sugar biosynthesis - Mycobacterium sp. JLS
KEGG pathway mjl00541
Organism: Mycobacterium sp. JLS (Prokaryotes > Bacteria > Actinomycetota > Mycobacterium)
The steps and any description are KEGG's general ones. This genome's genes are matched to them by orthology.
Class: Metabolism > Glycan biosynthesis and metabolism

## dTDP-L-Rha biosynthesis, Glc-1P => dTDP-L-Rha (module M00793, complete in this genome)
1) D-Glucose 1-phosphate => dTDP-glucose. dTTP + D-Glucose 1-phosphate <=> Diphosphate + dTDP-glucose (R02328, EC 2.7.7.24). Catalysed by glucose-1-phosphate thymidylyltransferase: Mjls_0423.
2) dTDP-glucose => dTDP-4-oxo-6-deoxy-D-glucose. dTDP-glucose <=> dTDP-4-oxo-6-deoxy-D-glucose + H2O (R06513, EC 4.2.1.46). Catalysed by dTDP-glucose 4,6-dehydratase: Mjls_1093.
3) dTDP-4-oxo-6-deoxy-D-glucose <=> dTDP-4-dehydro-beta-L-rhamnose (R06514, EC 5.1.3.13). Catalysed by dTDP-4-dehydrorhamnose 3,5-epimerase: Mjls_1092.
4) dTDP-4-dehydro-beta-L-rhamnose => dTDP-L-rhamnose. dTDP-L-rhamnose + NADP+ <=> dTDP-4-dehydro-beta-L-rhamnose + NADPH + H+ (R02777, EC 1.1.1.133). Catalysed by dTDP-4-dehydrorhamnose reductase: Mjls_1355.

## Further reactions
UDP-glucose => UDP-glucuronate. UDP-glucose + H2O + 2 NAD+ <=> UDP-glucuronate + 2 NADH + 2 H+ (R00286, EC 1.1.1.22). Catalysed by UDPglucose 6-dehydrogenase: Mjls_0966.
UDP-N-acetyl-alpha-D-glucosamine => UDP-N-acetyl-2-amino-2-deoxy-D-glucuronate. UDP-N-acetyl-alpha-D-glucosamine + 2 NAD+ + H2O <=> UDP-N-acetyl-2-amino-2-deoxy-D-glucuronate + 2 NADH + 2 H+ (R00421, EC 1.1.1.136). Catalysed by UDP-N-acetyl-D-glucosamine dehydrogenase: Mjls_5027.
UDP-N-acetyl-alpha-D-glucosamine <=> UDP-N-acetyl-D-mannosamine (R00420, EC 5.1.3.14). Catalysed by UDP-N-acetylglucosamine 2-epimerase (non-hydrolysing): Mjls_1351.
D-Glucose 1-phosphate <=> UDP-glucose. UTP + D-Glucose 1-phosphate <=> Diphosphate + UDP-glucose (R00289, EC 2.7.7.9). Catalysed by UTP--glucose-1-phosphate uridylyltransferase: Mjls_4668.
N-Acetyl-alpha-D-glucosamine 1-phosphate => UDP-N-acetyl-alpha-D-glucosamine. UTP + N-Acetyl-alpha-D-glucosamine 1-phosphate <=> Diphosphate + UDP-N-acetyl-alpha-D-glucosamine (R00416, EC 2.7.7.23). Catalysed by bifunctional UDP-N-acetylglucosamine pyrophosphorylase / glucosamine-1-phosphate N-acetyltransferase: Mjls_4627.

## Other genes on the map
Mjls_3364: NAD-dependent epimerase/dehydratase [K01784; EC 5.1.3.2]
Mjls_0664: NAD-dependent epimerase/dehydratase [K01784; EC 5.1.3.2]
Mjls_5175: UDP-galactose 4-epimerase [K01784; EC 5.1.3.2]
Mjls_0409: NAD-dependent epimerase/dehydratase [K01784; EC 5.1.3.2]
Mjls_4354: NAD-dependent epimerase/dehydratase [K01784; EC 5.1.3.2]
Mjls_4886: NAD-dependent epimerase/dehydratase [K01784; EC 5.1.3.2]
Mjls_5401: UDP-galactopyranose mutase [K01854; EC 5.4.99.9]
Mjls_3741: NAD-dependent epimerase/dehydratase [K08679; EC 5.1.3.6]
Mjls_1366: mannose-6-phosphate isomerase, type 1 [K01809; EC 5.3.1.8]
Mjls_1268: phosphoglucomutase/phosphomannomutase alpha/beta/alpha domain I [K01840; EC 5.4.2.8]
Mjls_1364: phosphomannomutase [K01840; EC 5.4.2.8]

## Modules complete in this genome
dTDP-L-Rha biosynthesis, Glc-1P => dTDP-L-Rha (M00793)
